Pathway: Ribosome biogenesis in eukaryotes - Rhodococcus sp. RDE2
KEGG pathway rhrd03008
Organism: Rhodococcus sp. RDE2 (Prokaryotes > Bacteria > Actinomycetota > Rhodococcus)
Genes are placed on KEGG's reference pathway by orthology. The organism may not use every step.
Only part of this genome's gene assignments is listed here.
Class: Genetic Information Processing > Translation

## Genes
rnc (RDE2_18920): ribonuclease III [K03685; EC 3.1.26.3]
